AGORA2 Streptococcus mitis SK616: Citric acid cycle
Organism: Streptococcus mitis SK616
3 reactions and 2 genes.

1. fumarate reductase (FRD3), EC 1.3.99.1
   2-Demethylmenaquinol 8 + Fumarate => 2-Demethylmenaquinone 8 + Succinate  (cytosol)
   MetaNetX MNXR69006

2. fumarate reductase (FRD7), EC 1.3.99.1
   Fumarate + Ubiquinol-8 => Ubiquinone-8 + Succinate  (cytosol)

3. ITP oxaloacetate carboxy lyase adding ITP phosphoenolpyruvate forming, irreversible (OAACLi)
   ITP(3-) + Oxaloacetate => CO2 + IDP(3-) + Phosphoenolpyruvate  (cytosol)
   Genes: HMPREF1045_RS03745 or WP_000951619.1